Nostoc-punctiforme (paromita98/RECONSTRUCTION-OF-GENOME-SCALE-METABOLIC-MODEL): 6-hydroxymethyl-dihydropterin diphosphate biosynthesis II (Methanocaldococcus)
Organism: Nostoc punctiforme
3 reactions.

reaction | equation | compartment | EC | gene rule | PMID
2-amino-4-hydroxy-6-(D-erythro-1,2,3-trihydroxypropyl)-7,8-dihydropteridine glycolaldehyde-lyase | Dihydroneopterin -> Glycolaldehyde + 6-hydroxymethyl dihydropterin | cytosol | 4.1.2.25 | - | -
ATP:2-amino-4-hydroxy-6-hydroxymethyl-7,8-dihydropteridine 6'-pyrophosphotransferase | ATP + 6-hydroxymethyl dihydropterin -> H+ + AMP + 2-Amino-4-hydroxy-6-hydroxymethyl-7-8-dihydropteridinediphosphate | cytosol | 2.7.6.3 | - | -
2-amino-4-hydroxy-6-hydroxymethyldihydropteridine diphosphokinase | ATP + 2-amino-6-[1-hydroxyethyl]-7-methyl-7,8-dihydropterin -> 2 H+ + AMP + [1-(2-amino-7-methyl-4-oxo-7,8-dihydro-3H-pteridin-6-yl)]ethyl diphosphate | cytosol | 2.7.6.3 | - | -